One subsystem of AGORA 1.03 Paenibacillus graminis C4D1M, a genome-scale metabolic model of Paenibacillus graminis C4D1M: 16 reactions and 35 genes.

- (R)-3-((R)-3-Hydroxybutanoyloxy)butanoate + H2O <-> 2 (R)-3-hydroxybutyrate + H+ in the cytosol. R-3-R-3-Hydroxybutanoyloxy-butanoate hydroxybutanoylhydrolase, encoded by g.1267.peg.1882.
- (R)-3-hydroxybutyrate + NAD+ <-> acetoacetate + H+ + NADH in the cytosol. (R)-3-Hydroxybutanoate:NAD+ oxidoreductase (EC 1.1.1.30), encoded by (g.1267.peg.421 or g.1267.peg.4557) or (g.1267.peg.5819 or g.1267.peg.6864).
- Acetoacetyl-CoA + acetate <-> acetoacetate + Acetyl-CoA in the cytosol. Acetyl-CoA:acetoacetyl-CoA transferase, reversible, encoded by unknown gene and (g.1267.peg.4871 or g.1267.peg.3262).
- acetate + Butanoyl-CoA <-> Acetyl-CoA + butyrate in the cytosol. Acetyl-CoA:butyrate-CoA transferase, reversible, encoded by (g.1267.peg.4871 or g.1267.peg.3262) and unknown gene.
- R R 2 3 Butanediol + NAD+ <-> (R)-Acetoin + H+ + NADH in the cytosol. R R butanediol dehydrogenase (EC 1.1.1.4), encoded by g.1267.peg.3351.
- FAD + glutaryl-CoA(5-) + H+ -> crotonoyl-CoA(4-) + CO2 + FADH2 in the cytosol. glutaryl-CoA dehydrogenase, encoded by g.1267.peg.327.
- crotonoyl-CoA(4-) + H+ + NADH <-> Butanoyl-CoA + NAD+ in the cytosol. acyl-CoA dehydrogenase (butanoyl-CoA) (EC 1.3.1.44, 1.3.1.9, 1.3.99.2), encoded by g.1267.peg.4160 or g.1267.peg.504 or g.1267.peg.4052 or g.1267.peg.750.
- Butanoyl-CoA + FAD -> crotonoyl-CoA(4-) + FADH2 in the cytosol. acyl-CoA dehydrogenase (butanoyl-CoA), encoded by g.1267.peg.633.
- Butanoyl-CoA + phosphate <-> Butanoyl phosphate + CoA in the cytosol. Phosphate butyryltransferase (EC 2.3.1.19), encoded by g.1267.peg.4158.
- Hydroxymethylglutaryl-CoA -> acetoacetate + Acetyl-CoA in the cytosol. Hydroxymethylglutaryl-CoA lyase (EC 4.1.3.4), encoded by g.1267.peg.5543 or g.1267.peg.915 or g.1267.peg.597 or g.1267.peg.6711 or g.1267.peg.971 or g.1267.peg.3767 or g.1267.peg.5291.
- D-Malate + NAD+ -> CO2 + NADH + pyruvate in the cytosol. malate decarboxylating oxidoreductase (decarboxylating) (EC 1.1.1.83), encoded by (g.1267.peg.1167 or g.1267.peg.1922) and (g.1267.peg.1922 or g.1267.peg.1167).
- Acetoacetyl-CoA + H+ + NADPH -> (S)-3-hydroxybutanoyl-CoA(4-) + NADP+ in the cytosol. acetoacetyl-CoA reductase reversible, encoded by (g.1267.peg.4325 or g.1267.peg.2761) or (g.1267.peg.2761 or g.1267.peg.4325).
- (S)-3-hydroxybutanoyl-CoA(4-) <-> (R)-3-hydroxybutanoyl-CoA(4-) in the cytosol. (S)-3-Hydroxybutanoyl-coa[c] 3-epimerase, encoded by (g.1267.peg.5210 or g.1267.peg.1693 or g.1267.peg.4377) or (g.1267.peg.5210 or g.1267.peg.1693 or g.1267.peg.4377).
- (S,S)-2,3-Butanediol + NAD+ <-> (S)-Acetoin + H+ + NADH in the cytosol. (S,S)-Butane-2,3-diol:NAD+ oxidoreductase, encoded by g.1267.peg.3351.
- H2O + NAD+ + Succinic semialdehyde <-> 2 H+ + NADH + Succinate in the cytosol. succinate-semialdehyde dehydrogenase (NAD), reversible, encoded by g.1267.peg.4176 or g.1267.peg.3496.
- H2O + NADP+ + Succinic semialdehyde <-> 2 H+ + NADPH + Succinate in the cytosol. succinate-semialdehyde dehydrogenase (NADP), reversible, encoded by (g.1267.peg.2421 or g.1267.peg.6484 or g.1267.peg.2772 or g.1267.peg.1712 or g.1267.peg.4176) or g.1267.peg.3496.

Genes: g.1267.peg.1882, g.1267.peg.5210, g.1267.peg.1693, g.1267.peg.4377, g.1267.peg.4871, g.1267.peg.3262, g.1267.peg.4160, g.1267.peg.504, g.1267.peg.4052, g.1267.peg.750, g.1267.peg.633, g.1267.peg.421, g.1267.peg.4557, g.1267.peg.5819, g.1267.peg.6864, g.1267.peg.3351, g.1267.peg.327, g.1267.peg.5543, g.1267.peg.915, g.1267.peg.597, g.1267.peg.6711, g.1267.peg.971, g.1267.peg.3767, g.1267.peg.5291, g.1267.peg.1167, g.1267.peg.1922, g.1267.peg.4158, g.1267.peg.4325, g.1267.peg.2761, g.1267.peg.4176, g.1267.peg.3496, g.1267.peg.2421, g.1267.peg.6484, g.1267.peg.2772, g.1267.peg.1712

Subsystem: Butanoate metabolism